One subsystem of Path2Models BMID000000142625, a genome-scale metabolic model of Staphylococcus aureus (strain TW20 / 0582): 1 reaction and 1 gene.
The model assigns no subsystems; reactions are grouped by the KEGG pathway of their KEGG reaction, so a group may be only a fragment of its pathway. Arrows are two-way because the pipeline did not curate directions.

1. acetyl-CoA:demethylphosphinothricin N-acetyltransferase, EC 2.3.1.-
   H(+) + CoA + N-acetyl demethylphosphinothricin <=> acetyl-CoA(4-) + demethyl-phosphinothricin  (intracellular)
   Genes: SATW20_26500

Subsystem: Phosphonate and phosphinate metabolism